Pyruvate metabolism in Streptococcus pneumoniae TCH8431/19A
Subsystem of 525381.4 (emmamglass/Bacterial_Pathogens_GENRE_Database), a genome-scale metabolic model of Streptococcus pneumoniae TCH8431/19A. It holds 8 reactions and 15 genes.
The model file names no subsystems; reactions are grouped by the subsystem or pathway that their identifiers have in BiGG, VMH, KEGG or MetaCyc, so a group may be only a fragment of its pathway.
The model names genes by KEGG entries, such as spn:SP_0730. These are probably homologs, not this organism's own genes.

1. Pyruvate:oxygen 2-oxidoreductase (phosphorylating), EC 1.2.3.3
   O2 + Phosphate + Pyruvate + H+ → Acetylphosphate + CO2 + H2O2  (cytosol)
   Genes: spn:SP_0730

2. Acylphosphatase, EC 3.6.1.7
   H2O + Acetylphosphate → Phosphate + Acetate + H+  (cytosol)
   Genes: spd:SPD_1772

3. NTP:pyruvate O2-phosphotransferase, EC 2.7.1.40
   NTP + Pyruvate ⇌ NDP + Phosphoenolpyruvate + H+  (cytosol)
   Genes: snt:SPT_1302

4. Phosphoenolpyruvate Carboxylase, EC 4.1.1.31
   H2O + CO2 + Phosphoenolpyruvate ⇌ Phosphate + Oxaloacetate + H+  (cytosol)
   Genes: snt:SPT_1111

5. Glyoxalase Ii, EC 3.1.2.6
   (R)-S-Lactoylglutathione + H2O ⇌ D-Lactate + GSH + H+  (cytosol)
   Genes: spn:SP_1646 or ccb:Clocel_2069 or plm:Plim_1183 or lao:AOX59_05330 or phx:KGNDJEFE_00345

6. (R)-S-Lactoylglutathione methylglyoxal-lyase (isomerizing), EC 4.4.1.5
   (R)-S-Lactoylglutathione ⇌ 2-Oxopropanal + GSH  (cytosol)
   Genes: ppi:YSA_06744 or spn:SP_0962 or mxe:MYXE_24170

7. Pyruvate Formate Lyase, EC 2.3.1.54
   CoA + Pyruvate ⇌ Acetyl-CoA + Formate  (cytosol)
   Genes: snt:SPT_0498 or spd:SPD_0235

8. ATP:pyruvate, water phosphotransferase, EC 2.7.9.2
   H2O + ATP + Pyruvate → Phosphate + AMP + Phosphoenolpyruvate + 3 H+  (cytosol)
   Genes: dmy:X793_02445

Genes: spn:SP_0730, snt:SPT_1302, spn:SP_1646, ccb:Clocel_2069, plm:Plim_1183, lao:AOX59_05330, phx:KGNDJEFE_00345, spd:SPD_1772, ppi:YSA_06744, spn:SP_0962, mxe:MYXE_24170, snt:SPT_0498, spd:SPD_0235, snt:SPT_1111, dmy:X793_02445